158879.11 (emmamglass/PATHGENN): Phenylalanine, tyrosine and tryptophan biosynthesis
Organism: Staphylococcus aureus subsp. aureus N315
19 reactions and 24 genes.
The model file names no subsystems; reactions are grouped by the subsystem or pathway that their identifiers have in BiGG, VMH, KEGG or MetaCyc, so a group may be only a fragment of its pathway.
The model names genes by KEGG entries, such as sau:SA1424. These are probably homologs, not this organism's own genes.

1. Shikimate 5-Dehydrogenase (rxn27110_c), EC 1.1.1.25, 1.1.1.282
   Shikimate + NADP ⇌ 3-Dehydroshikimate + NADPH + H+  (cytosol)
   Genes: sau:SA1424 or puv:PUV_21100 or msu:MS0133

2. 3-DEHYDROQUINATE-DEHYDRATASE-RXN (rxn30580_c), EC 4.2.1.10
   5-Dehydroquinate ⇌ H2O + 3-Dehydroshikimate  (cytosol)
   Genes: puv:PUV_21100 or sau:SA0756

3. L-Arogenate hydro-lyase (decarboxylating) (rxn19253_c), EC 4.2.1.51, 4.2.1.91
   Pretyrosine + H+ → H2O + CO2 + L-Phenylalanine  (cytosol)
   Genes: vow:A9237_17550 or sau:SA1731 or klw:DA718_06690

4. Dahpsyn-Rxn.N (rxn38069_c), EC 2.5.1.54, 4.1.2.15
   D-Erythrose4-phosphate + H2O + Phosphoenolpyruvate → Phosphate + DAHP  (cytosol)
   Genes: sau:SA1558

5. 3-Dehydroquinate-Synthase-Rxn.D (rxn32559_c), EC 4.2.3.4
   DAHP → 5-Dehydroquinate + Phosphate  (cytosol)
   Genes: sau:SA1298

6. ATP:shikimate 3-phosphotransferase (rxn38710_c), EC 2.7.1.71
   ATP + Shikimate ⇌ 3-phosphoshikimate + ADP + H+  (cytosol)
   Genes: sau:SA1368

7. 3-Phosphoshikimate 1-Carboxyvinyltransferase (rxn33166_c), EC 2.5.1.19
   Phosphoenolpyruvate + 3-phosphoshikimate → 5-O--1-Carboxyvinyl-3-phosphoshikimate + Phosphate  (cytosol)
   Genes: sau:SA1297 or een:BBD30_05545

8. Chorismate Synthase (rxn32460_c), EC 4.2.3.5
   5-O--1-Carboxyvinyl-3-phosphoshikimate → Phosphate + Chorismate  (cytosol)
   Genes: sau:SA1299

9. ANS (rxn38043_c), EC 4.1.3.27
   Chorismate + L-Glutamine → Anthranilate + Pyruvate + L-Glutamate + H+  (cytosol)
   Genes: sau:SA1199 or sau:SA1200

10. ANPRT (rxn38274_c), EC 2.4.2.18
   Anthranilate + PRPP → N-5-phosphoribosyl-anthranilate + PPi + H+  (cytosol)
   Genes: sau:SA1201 or daa:AKL17_1428

11. Pra Isomerase (rxn28082_c), EC 5.3.1.24
   N-5-phosphoribosyl-anthranilate ⇌ 1-(2-carboxyphenylamino)-1-deoxyribulose 5-phosphate  (cytosol)
   Genes: sah:SaurJH1_1461

12. 1-(2-Carboxyphenylamino)-1-deoxy-D-ribulose-5-phosphate (rxn33706_c), EC 4.1.1.48
   1-(2-carboxyphenylamino)-1-deoxyribulose 5-phosphate + H+ → Indoleglycerol phosphate + H2O + CO2  (cytosol)
   Genes: sau:SA1202

13. (1S,2R)-1-C-(Indol-3-Yl)Glycerol 3-Phosphate D-Glyceraldehyde-3-Phosphate-Lyase (rxn33281_c), EC 4.1.2.8, 4.2.1.20
   Indoleglycerol phosphate ⇌ indol + Glyceraldehyde3-phosphate  (cytosol)
   Genes: sau:SA1204 or sau:SA1205

14. L-Serine hydro-lyase (adding indoleglycerol-phosphate) (rxn30979_c), EC 4.2.1.122, 4.2.1.20
   L-Serine + indol → L-Tryptophan + H2O  (cytosol)
   Genes: sau:SA1204 or sau:SA1205

15. Chorismate Pyruvate-Lyase (Amino-Accepting; Anthranilate-Forming) (rxn32242_c), EC 4.1.3.27
   NH3 + Chorismate → H2O + Pyruvate + H+ + Anthranilate  (cytosol)
   Genes: sau:SA1199 or sau:SA1200

16. Chorismate Mutase (rxn33299_c), EC 5.4.99.5
   Chorismate → Prephenate  (cytosol)
   Genes: sau:SA1558 or sax:USA300HOU_1642

17. Prephenate Dehydrogenase (rxn33078_c), EC 1.3.1.12
   Prephenate + NAD → NADH + CO2 + p-hydroxyphenylpyruvate  (cytosol)
   Genes: sau:SA1197

18. Prephenate Dehydratase (rxn33346_c), EC 4.2.1.51, 4.2.1.91
   H+ + Prephenate → H2O + CO2 + Phenylpyruvate  (cytosol)
   Genes: vow:A9237_17550 or sau:SA1731 or klw:DA718_06690

19. L-arogenate:2-oxoglutarate aminotransferase (rxn37694_c), EC 2.6.1.57, 2.6.1.78
   Oxaloacetate + Pretyrosine ⇌ L-Aspartate + Prephenate  (cytosol)
   Genes: mdv:C5Q96_00430